SRR9274755.asm1 (Gibbons-Lab/2021_microbiome_course_data): Alternate Carbon Metabolism
Organism: an organism or community that the file does not name
135 reactions and 109 genes.
The model file names no subsystems; reactions are grouped by the subsystem or pathway that their identifiers have in BiGG, VMH, KEGG or MetaCyc, so a group may be only a fragment of its pathway.

reaction | equation | compartment | EC | gene rule | PMID
13PPDH2: 1,3-propanediol dehydrogenase | 3-Hydroxypropanal + H+ + NADPH ⇌ 1,3-Propanediol + NADP+ | cytosol | - | k141_61_24 | -
2DGLCNRx: 2-dehydro-D-gluconate reductase (NADH) | 2-Dehydro-D-gluconate + H+ + NADH → D-Gluconate + NAD+ | cytosol | - | k141_126_15 | -
5DKGR: 5-keto-D-gluconate 5-reductase | D-Gluconate + NAD+ ⇌ 5-Dehydro-D-gluconate + H+ + NADH | cytosol | - | k141_65_138 | -
5DGLCNR: 5-dehydro-D-gluconate reductase | 5-Dehydro-D-gluconate + H+ + NADPH → D-Gluconate + NADP+ | cytosol | 1.1.1.69 | k141_65_138 | -
2DGLCNRy: 2-dehydro-D-gluconate reductase (NADPH) | 2-Dehydro-D-gluconate + H+ + NADPH → D-Gluconate + NADP+ | cytosol | 1.1.1.215 | k141_126_15 | -
AAMYLpp: Alpha-amylase (periplasm) | 1,4-alpha-D-glucan → Maltohexaose | periplasm | - | k141_79_20 | -
ACM6PH: N-acetylmuramate 6-phosphate hydrolase | N-acetylmuramate 6-phosphate + H2O → N-Acetyl-D-glucosamine 6-phosphate + D-Lactate | cytosol | 4.2.1.126 | k141_77_24 | -
AGDC: N-acetylglucosamine-6-phosphate deacetylase | N-Acetyl-D-glucosamine 6-phosphate + H2O → Acetate + D-Glucosamine 6-phosphate | cytosol | 3.5.1.25 | k141_91_79 or k141_94_2 | -
G6PDA: Glucosamine-6-phosphate deaminase | D-Glucosamine 6-phosphate + H2O → D-Fructose 6-phosphate + Ammonium | cytosol | 3.5.99.6 | k141_120_76 | -
F6PP: D-fructose 6-phosphate phosphatase | D-Fructose 6-phosphate + H2O → D-Fructose + Phosphate | cytosol | - | k141_29_120 or k141_30_52 | -
HEX7: Hexokinase (D-fructose:ATP) | ATP + D-Fructose → ADP + D-Fructose 6-phosphate + H+ | cytosol | 2.7.1.1, 2.7.1.4 | k141_101_54 or k141_120_72 | -
MAN6PI: Mannose-6-phosphate isomerase | D-Mannose 6-phosphate ⇌ D-Fructose 6-phosphate | cytosol | 5.3.1.8 | k141_29_3 or k141_34_46 or k141_57_4 or k141_68_39 or k141_85_3 | -
XYLI2: Xylose isomerase | D-Glucose ⇌ D-Fructose | cytosol | 5.3.1.5 | k141_34_42 | -
ACNML: N-Acetylneuraminate lyase | N-Acetylneuraminate → N-Acetyl-D-mannosamine + Pyruvate | cytosol | 4.1.3.3 | k141_120_73 | -
MCITL2: Methylisocitrate lyase | Methylisocitrate ⇌ Pyruvate + Succinate | cytosol | 4.1.3.30 | - | -
OCOAT2r: 3-oxoacid CoA-transferase (Succinyl-CoA: 3-methylbutanoate) | 3-Methylbutanoic acid + Succinyl-CoA ⇌ Isovaleryl-CoA + Succinate | cytosol | - | k141_45_84 | -
PPCSCT: Propanoyl-CoA: succinate CoA-transferase | Propanoyl-CoA + Succinate → Propionate (n-C3:0) + Succinyl-CoA | cytosol | 2.8.3.1 | k141_45_84 | -
ACCOAL: Acetate-CoA ligase (ADP-forming) | ATP + CoA + Propionate (n-C3:0) → ADP + Phosphate + Propanoyl-CoA | cytosol | 6.2.1.13 | k141_117_2 | -
MCITS: 2-methylcitrate synthase | H2O + Oxaloacetate + Propanoyl-CoA → 2-Methylcitrate + CoA + H+ | cytosol | 2.3.3.5 | k141_29_109 | -
MCITD: 2-methylcitrate dehydratase | 2-Methylcitrate → Cis-2-Methylaconitate + H2O | cytosol | 4.2.1.79 | - | -
MICITDr: 2-methylisocitrate dehydratase | Cis-2-Methylaconitate + H2O ⇌ Methylisocitrate | cytosol | 4.2.1.99 | k141_29_107 | -
PTA2: Phosphate acetyltransferase | Phosphate + Propanoyl-CoA → CoA + Propanoyl phosphate | cytosol | 2.3.1.222, 2.3.1.8 | k141_109_8 or k141_3_16 | -
PPAKr: Propionate kinase | ADP + Propanoyl phosphate ⇌ ATP + Propionate (n-C3:0) | cytosol | 2.7.2.15 | k141_109_7 | -
MMM: Methylmalonyl-CoA mutase | Succinyl-CoA → (S)-Methylmalonyl-CoA | cytosol | - | k141_88_16 | -
MMCD: Methylmalonyl-CoA decarboxylase | H+ + (S)-Methylmalonyl-CoA → CO2 + Propanoyl-CoA | cytosol | 4.1.1.41, 4.1.1.9 | k141_92_18 | -
MME: Methylmalonyl-CoA epimerase | (R)-Methylmalonyl-CoA ⇌ (S)-Methylmalonyl-CoA | cytosol | 5.1.99.1 | k141_92_19 | -
MMM2: Methylmalonyl-CoA mutase | Succinyl-CoA → (R)-Methylmalonyl-CoA | cytosol | 5.4.99.2 | k141_88_16 or (k141_88_15 and k141_88_16) | -
ALCD19: Alcohol dehydrogenase (glycerol) | D-Glyceraldehyde + H+ + NADH ⇌ Glycerol + NAD+ | cytosol | 1.1.1.21, 1.1.1.72 | k141_122_67 or k141_42_4 or k141_61_2 or k141_79_163 | -
GLYK: Glycerol kinase | ATP + Glycerol → ADP + Glycerol 3-phosphate + H+ | cytosol | 2.7.1.30 | k141_56_12 | -
G3PD2: Glycerol-3-phosphate dehydrogenase (NADP) | Glycerol 3-phosphate + NADP+ ⇌ Dihydroxyacetone phosphate + H+ + NADPH | cytosol | 1.1.1.94 | k141_120_64 | -
ALKP: Alkaline phosphatase | Dihydroxyacetone phosphate + H2O → Dihydroxyacetone + Phosphate | cytosol | 3.1.3.1, 3.1.3.2 | k141_29_120 or k141_35_57 | -
DHAPT: Dihydroxyacetone phosphotransferase | Dihydroxyacetone + Phosphoenolpyruvate → Dihydroxyacetone phosphate + Pyruvate | cytosol | 2.7.1.121 | k141_81_14 | -
FCLPA: L-fuculose 1-phosphate aldolase | L-Fuculose 1-phosphate ⇌ Dihydroxyacetone phosphate + L-Lactaldehyde | cytosol | 4.1.2.17 | k141_111_107 | -
RMPA: Rhamnulose-1-phosphate aldolase | L-Rhamnulose 1-phosphate ⇌ Dihydroxyacetone phosphate + L-Lactaldehyde | cytosol | 4.1.2.19 | k141_117_24 or k141_117_27 | -
TGBPA: Tagatose-bisphosphate aldolase | D-Tagatose 1,6-biphosphate ⇌ Dihydroxyacetone phosphate + Glyceraldehyde 3-phosphate | cytosol | 4.1.2.40 | k141_101_61 | -
LCADi: Lactaldehyde dehydrogenase | H2O + L-Lactaldehyde + NAD+ → 2 H+ + L-Lactate + NADH | cytosol | 1.2.1.22 | k141_57_50 or k141_96_59 | -
LCARS: Lacaldehyde reductase (S-propane-1,2-diol forming) | H+ + L-Lactaldehyde + NADH ⇌ (S)-Propane-1,2-diol + NAD+ | cytosol | 1.1.1.77 | k141_122_67 or k141_79_163 | -
ALCD4: Alcohol dehydrogenase (butanol) | Butanol + NAD+ ⇌ Butanal + H+ + NADH | cytosol | 1.1.1.- | k141_79_163 | -
ALDD4: Aldehyde dehydrogenase (butanal, NAD) | Butanal + H2O + NAD+ → Butyrate (n-C4:0) + 2 H+ + NADH | cytosol | - | k141_57_50 | -
ALDD19xr: Aldehyde dehydrogenase (phenylacetaldehyde, NAD) | H2O + NAD+ + Phenylacetaldehyde ⇌ 2 H+ + NADH + Phenylacetic acid | cytosol | 1.2.1.39, 1.2.1.5 | k141_57_50 or k141_96_59 | -
PACCOAL: Phenylacetate-CoA ligase | ATP + CoA + Phenylacetic acid → AMP + Phenylacetyl-CoA + Diphosphate | cytosol | 6.2.1.30 | k141_101_57 or k141_27_13 | -
PACOAT: Phenylacetyl-CoA thioesterase | H2O + Phenylacetyl-CoA → CoA + H+ + Phenylacetic acid | cytosol | - | - | -
ALDD3y: Aldehyde dehydrogenase (propanal, NADP) | H2O + NADP+ + Propanal → 2 H+ + NADPH + Propionate (n-C3:0) | cytosol | - | k141_61_24 | -
ALTRH: Altronate hydrolase | D-Altronate → 2-Dehydro-3-deoxy-D-gluconate + H2O | cytosol | 4.2.1.7 | k141_112_155 | -
DDGLK: 2-dehydro-3-deoxygluconokinase | 2-Dehydro-3-deoxy-D-gluconate + ATP → 2-Dehydro-3-deoxy-D-gluconate 6-phosphate + ADP + H+ | cytosol | 2.7.1.178, 2.7.1.45 | k141_112_157 or k141_65_14 | -
ARABDI: L-fucose isomerase | D Arabinose ⇌ D-Ribulose | cytosol | 5.3.1.3 | k141_79_28 | -
ARAI: L-arabinose isomerase | L-Arabinose ⇌ L-Ribulose | cytosol | 5.3.1.4, 5.3.1.5 | k141_111_108 | -
RBK_L1: L-ribulokinase (L-ribulose) | ATP + L-Ribulose → ADP + H+ + L-Ribulose 5-phosphate | cytosol | 2.7.1.16 | k141_111_109 or k141_34_41 | -
RBP4E: L-ribulose-phosphate 4-epimerase | L-Ribulose 5-phosphate ⇌ D-Xylulose 5-phosphate | cytosol | 5.1.3.4 | k141_111_107 or k141_91_86 | -
CDGUNPD: 3,5-cyclic-nucleotide phosphodiesterase | Cyclic diguanosine monophosphate + H2O → 5-Phosphoguanylyl(3->5)guanosine + H+ | cytosol | - | k141_30_28 or k141_34_10 or k141_34_39 | -
DKGLCNR1: 2,5-diketo-D-gluconate reductase | 2,5-diketo-D-gluconate + H+ + NADPH → 2-Dehydro-L-gulonate + NADP+ | cytosol | - | k141_117_6 | -
2DGULRGx: 2-Dehydro-L-gulonate reductase to gluconate (NADH) | 2-Dehydro-L-gulonate + H+ + NADH → D-Gluconate + NAD+ | cytosol | - | k141_126_15 | -
2DGULRGy: 2-Dehydro-L-gulonate reductase to gluconate (NADPH) | 2-Dehydro-L-gulonate + H+ + NADPH → D-Gluconate + NADP+ | cytosol | - | k141_126_15 | -
DKGLCNR2x: 2,5-diketo-D-gluconate reductase (NADH) | 2,5-diketo-D-gluconate + H+ + NADH → 5-Dehydro-D-gluconate + NAD+ | cytosol | - | k141_126_15 | -
DKGLCNR2y: 2,5-diketo-D-gluconate reductase (NADPH) | 2,5-diketo-D-gluconate + H+ + NADPH → 5-Dehydro-D-gluconate + NADP+ | cytosol | 1.1.1.215 | k141_126_15 | -
DRBK: Deoxyribokinase | ATP + Deoxyribose → 2-Deoxy-D-ribose 5-phosphate + ADP + H+ | cytosol | 2.7.1.15 | k141_101_54 | -
DRPA: Deoxyribose-phosphate aldolase | 2-Deoxy-D-ribose 5-phosphate → Acetaldehyde + Glyceraldehyde 3-phosphate | cytosol | 4.1.2.4 | k141_45_37 | -
ALDD2x: Aldehyde dehydrogenase (acetaldehyde, NAD) | Acetaldehyde + H2O + NAD+ → Acetate + 2 H+ + NADH | cytosol | 1.2.1.3, 1.2.1.5 | k141_57_50 or k141_96_59 | -
ALDD2y: Aldehyde dehydrogenase (acetaldehyde, NADP) | Acetaldehyde + H2O + NADP+ → Acetate + 2 H+ + NADPH | cytosol | 1.2.1.-, 1.2.1.4, 1.2.1.5 | k141_40_50 or k141_61_24 or k141_92_13 or k141_96_59 | -
DTARTD: D(-)-tartrate dehydratase | D-tartrate → H2O + Oxaloacetate | cytosol | 4.2.1.81 | k141_119_54 | -
F1PP: D-fructose 1-phosphate phosphatase | D-Fructose 1-phosphate + H2O → D-Fructose + Phosphate | cytosol | - | k141_29_120 or k141_30_52 | -
FCI: L-fucose isomerase | L-Fucose ⇌ L-fuculose | cytosol | 5.3.1.3 | k141_79_28 | -
FCLK: L-fuculokinase | ATP + L-fuculose → ADP + L-Fuculose 1-phosphate + H+ | cytosol | 2.7.1.51 | - | -
FFSD: Beta-fructofuranosidase | H2O + Sucrose 6-phosphate → D-Fructose + D-Glucose 6-phosphate | cytosol | 3.2.1.26 | - | -
PGMT: Phosphoglucomutase | D-Glucose 1-phosphate ⇌ D-Glucose 6-phosphate | cytosol | 5.4.2.2, 5.4.2.5, 5.4.2.8 | k141_120_66 or k141_29_120 or k141_35_10 or k141_79_26 or k141_91_90 or k141_93_44 | -
TRE6PS: Alpha,alpha-trehalose-phosphate synthase (UDP-forming) | D-Glucose 6-phosphate + UDPglucose → H+ + Alpha,alpha'-Trehalose 6-phosphate + UDP | cytosol | 2.4.1.15 | k141_30_41 | -
TRE6PH: Trehalose-6-phosphate hydrolase | H2O + Alpha,alpha'-Trehalose 6-phosphate → D-Glucose 6-phosphate + D-Glucose | cytosol | 3.2.1.122, 3.2.1.93 | k141_79_13 or k141_79_20 | -
TRE6PP: Trehalose-phosphatase | H2O + Alpha,alpha'-Trehalose 6-phosphate → Phosphate + Trehalose | cytosol | 3.1.3.12 | k141_109_7 or k141_30_41 | -
MTI: Maltose trehalose isomerase | Trehalose ⇌ Maltose | cytosol | 5.4.99.16 | k141_79_20 | -
AMALT1: Amylomaltase (maltotriose) | Maltose + Maltotriose → D-Glucose + Maltotetraose | cytosol | 2.4.1.25 | k141_79_6 | -
AMALT2: Amylomaltase (maltotetraose) | Maltose + Maltotetraose → D-Glucose + Maltopentaose | cytosol | 2.4.1.25 | k141_79_6 | -
AMALT3: Amylomaltase (maltopentaose) | Maltose + Maltopentaose → D-Glucose + Maltohexaose | cytosol | 2.4.1.25 | k141_79_6 | -
AMALT4: Amylomaltase (maltohexaose) | Maltose + Maltohexaose → D-Glucose + Maltoheptaose | cytosol | 2.4.1.25 | k141_79_6 | -
MLTG5: Maltodextrin glucosidase (maltoheptaose) | H2O + Maltoheptaose → D-Glucose + Maltohexaose | cytosol | 3.2.1.20 | k141_79_13 or k141_79_20 | -
MLTG4: Maltodextrin glucosidase (maltohexaose) | H2O + Maltohexaose → D-Glucose + Maltopentaose | cytosol | 3.2.1.20 | k141_79_13 or k141_79_20 | -
MLTG3: Maltodextrin glucosidase (maltopentaose) | H2O + Maltopentaose → D-Glucose + Maltotetraose | cytosol | 3.2.1.20, 3.2.1.74 | k141_79_13 or k141_79_20 | -
MLTG2: Maltodextrin glucosidase (maltotetraose) | H2O + Maltotetraose → D-Glucose + Maltotriose | cytosol | - | k141_79_13 or k141_79_20 | -
MLTG1: Maltodextrin glucosidase (maltotriose) | H2O + Maltotriose → D-Glucose + Maltose | cytosol | 3.2.1.20 | k141_61_13 or k141_79_13 or k141_79_20 | -
MLTP1: Maltodextrin phosphorylase (maltopentaose) | Maltopentaose + Phosphate ⇌ D-Glucose 1-phosphate + Maltotetraose | cytosol | 2.4.1.1 | k141_125_6 | -
MLTP2: Maltodextrin phosphorylase (maltohexaose) | Maltohexaose + Phosphate ⇌ D-Glucose 1-phosphate + Maltopentaose | cytosol | 2.4.1.1 | k141_125_6 | -
MLTP3: Maltodextrin phosphorylase (maltoheptaose) | Maltoheptaose + Phosphate ⇌ D-Glucose 1-phosphate + Maltohexaose | cytosol | 2.4.1.1 | k141_125_6 | -
UGLT: UDPglucose--hexose-1-phosphate uridylyltransferase | Alpha-D-Galactose 1-phosphate + UDPglucose ⇌ D-Glucose 1-phosphate + UDPgalactose | cytosol | 2.7.7.12 | - | -
UDPG4E: UDPglucose 4-epimerase | UDPglucose ⇌ UDPgalactose | cytosol | 5.1.3.2 | k141_126_42 or k141_34_9 or k141_35_45 or k141_41_18 or k141_85_4 | -
MOTS3: Maltooligosyltrehalose synthase (maltohexaose) | Maltohexaose → Maltotetraosyltrehalose | cytosol | - | k141_79_20 | -
MOTH3: Maltooligosyltrehalose trehalohydrolase (maltotetraosyltrehalose) | H2O + Maltotetraosyltrehalose → Maltotetraose + Trehalose | cytosol | - | k141_112_90 | -
MOTS1: Maltooligosyltrehalose synthase (maltotetraose) | Maltotetraose → Maltosyltrehalose | cytosol | - | k141_79_20 | -
MOTH1: Maltooligosyltrehalose trehalohydrolase (maltosyltrehalose) | H2O + Maltosyltrehalose → Maltose + Trehalose | cytosol | - | k141_112_90 | -
MOTS2: Maltooligosyltrehalose synthase (maltopentaose) | Maltopentaose → Maltotriosyltrehalose | cytosol | - | k141_79_20 | -
MOTH2: Maltooligosyltrehalose trehalohydrolase (maltotriosyltrehalose) | H2O + Maltotriosyltrehalose → Maltotriose + Trehalose | cytosol | - | k141_112_90 | -
MOTS4: Maltooligosyltrehalose synthase (maltoheptaose) | Maltoheptaose → Maltopentaosyltrehalose | cytosol | - | k141_79_20 | -
MOTH4: Maltooligosyltrehalose trehalohydrolase (maltopentaosyltrehalose) | H2O + Maltopentaosyltrehalose → Maltopentaose + Trehalose | cytosol | - | k141_112_90 | -
FRUK: Fructose-1-phosphate kinase | ATP + D-Fructose 1-phosphate → ADP + D-Fructose 1,6-bisphosphate + H+ | cytosol | 2.7.1.56 | k141_101_54 | -
GALCTD: Galactarate dehydratase | D-Galactarate → 5-Dehydro-4-deoxy-D-glucarate + H2O | cytosol | 4.2.1.42 | k141_112_155 | -
GLCRAL: 5-dehydro-4-deoxyglucarate aldolase | 5-Dehydro-4-deoxy-D-glucarate → 2-Hydroxy-3-oxopropanoate + Pyruvate | cytosol | 4.1.2.20 | - | -
HPYRI: Hydroxypyruvate isomerase | Hydroxypyruvate ⇌ 2-Hydroxy-3-oxopropanoate | cytosol | 5.3.1.22 | - | -
GALM2pp: Aldose-1-epimerase | Beta D-Galactose → D-Galactose | periplasm | 5.1.3.3 | k141_100_45 | -
GALS3: A-galactosidase (melibiose) | H2O + Melibiose → D-Galactose + D-Glucose | cytosol | 3.2.1.22 | k141_122_49 or k141_79_13 | -
GALKr: Galactokinase | ATP + D-Galactose ⇌ ADP + Alpha-D-Galactose 1-phosphate + H+ | cytosol | 2.7.1.6 | k141_111_103 | -
GLTPD: Galactitol-1-phosphate dehydrogenase | Galactitol 1-phosphate + NAD+ ⇌ H+ + NADH + D-Tagatose 6-phosphate | cytosol | 1.1.1.251 | k141_61_2 | -
PFK_2: Phosphofructokinase | ATP + D-Tagatose 6-phosphate → ADP + H+ + D-Tagatose 1,6-biphosphate | cytosol | 2.7.1.11, 2.7.1.144, 2.7.1.56 | k141_29_119 or k141_29_83 or k141_65_66 | -
GNP: Phosphogluconate phosphatase | 6-Phospho-D-gluconate + H2O → D-Gluconate + Phosphate | cytosol | - | k141_29_120 | -
GUI2: Glucuronate isomerase (D-galacturonate) | D-Galacturonate ⇌ D-Tagaturonate | cytosol | 5.3.1.12 | k141_112_175 | -
TAGURr: Tagaturonate reductase | D-Altronate + NAD+ ⇌ H+ + NADH + D-Tagaturonate | cytosol | 1.1.1.58 | k141_112_176 | -
HADPCOADH3: 3-hydroxyadipyl-CoA dehydrogenase (NAD+) | (3S)-3-Hydroxyadipyl-CoA + NAD+ ⇌ H+ + NADH + 3-Oxoadipyl-CoA | cytosol | 1.1.1.157, 1.1.1.35 | - | -
HPYRP: 3-phosphohydroxypyruvate phosphatase | 3-Phosphohydroxypyruvate + H2O → Hydroxypyruvate + Phosphate | cytosol | - | - | -
HPYRRx: Hydroxypyruvate reductase (NADH) | H+ + Hydroxypyruvate + NADH → (R)-Glycerate + NAD+ | cytosol | 1.1.1.26, 1.1.1.29, 1.1.1.81 | k141_126_15 or k141_30_58 or k141_55_13 or k141_92_26 | -
HPYRRy: Hydroxypyruvate reductase (NADPH) | H+ + Hydroxypyruvate + NADPH → (R)-Glycerate + NADP+ | cytosol | 1.1.1.79, 1.1.1.81 | k141_126_15 | -
LACZ: B-galactosidase | H2O + Lactose → D-Galactose + D-Glucose | cytosol | 3.2.1.108, 3.2.1.23 | k141_122_52 or k141_61_45 or k141_79_36 or k141_88_7 | -
LACZpp: B-galactosidase | H2O + Lactose → D-Galactose + D-Glucose | periplasm | 3.2.1.108, 3.2.1.23 | k141_122_52 or k141_91_2 | -
LYXI: Lyxose isomerase | L-Lyxose → L-Xylulose | cytosol | 5.3.1.- | k141_117_25 | -
XYLK2: L-xylulokinase | ATP + L-Xylulose → ADP + H+ + L-Xylulose 5-phosphate | cytosol | 2.7.1.53 | - | -
X5PL3E: L-xylulose 5-phosphate 3-epimerase | L-Xylulose 5-phosphate → L-Ribulose 5-phosphate | cytosol | 5.-.-.-, 5.1.3.22 | - | -
MALDDH: Malate decarboxylating oxidoreductase (decarboxylating) | D-Malate + NAD+ → CO2 + NADH + Pyruvate | cytosol | 1.1.1.83 | k141_87_5 | -
MANAO: Mannonate oxidoreductase | D-Mannonate + NAD+ ⇌ D-Fructuronate + H+ + NADH | cytosol | 1.1.1.57 | - | -
GUI1: Glucuronate isomerase (D-glucuronate) | D-Glucuronate ⇌ D-Fructuronate | cytosol | 5.3.1.12 | k141_112_175 | -
METGLCUR: 1-O-Methyl-Beta-D-glucuronidase | H2O + 1-O-methyl-Beta-D-glucuronate → D-Glucuronate + Methanol | cytosol | - | k141_38_141 | -
ALCD1: Alcohol dehydrogenase (methanol) | Methanol + NAD+ ⇌ Formaldehyde + H+ + NADH | cytosol | 1.1.1.244 | k141_122_67 | -
MNNH: D-mannonate hydrolyase | D-Mannonate → 2-Dehydro-3-deoxy-D-gluconate + H2O | cytosol | 4.2.1.8 | k141_112_91 or k141_79_152 | -
OBTFL: 2-Oxobutanoate formate lyase | 2-Oxobutanoate + CoA → Formate + Propanoyl-CoA | cytosol | 2.3.1.54 | k141_38_116 or k141_62_18 or (k141_38_115 and k141_38_116) or (k141_62_18 and k141_62_19) | -
PGLYCP: Phosphoglycolate phosphatase | 2-Phosphoglycolate + H2O → Glycolate + Phosphate | cytosol | 3.1.3.18 | k141_29_120 or k141_35_10 or k141_38_46 or k141_96_31 | -
PMANM: Phosphomannomutase | D-Mannose 1-phosphate ⇌ D-Mannose 6-phosphate | cytosol | 5.4.2.8 | k141_91_90 or k141_93_44 | -
MN6PP: Mannose 6-phosphate phosphatase | H2O + D-Mannose 6-phosphate → D-Mannose + Phosphate | cytosol | - | k141_30_52 | -
PPM: Phosphopentomutase | Alpha-D-Ribose 1-phosphate ⇌ Alpha-D-Ribose 5-phosphate | cytosol | 5.4.2.2, 5.4.2.7 | k141_91_90 or k141_93_44 | -
R5PP: Ribose 5-phosphate phosphatase | H2O + Alpha-D-Ribose 5-phosphate → Phosphate + D-Ribose | cytosol | - | k141_29_120 or k141_30_52 | -
RBK: Ribokinase | ATP + D-Ribose → ADP + H+ + Alpha-D-Ribose 5-phosphate | cytosol | 2.7.1.15 | k141_101_54 or k141_77_3 | -
RMI: L-rhamnose isomerase | L-Rhamnose ⇌ L-Rhamnulose | cytosol | 5.3.1.14 | k141_117_25 | -
RMK: Rhamnulokinase | ATP + L-Rhamnulose → ADP + H+ + L-Rhamnulose 1-phosphate | cytosol | 2.7.1.5 | k141_117_24 | -
SUCR: Sucrose hydrolyzing enzyme | H2O + Sucrose → D-Fructose + D-Glucose | cytosol | 2.4.1.10, 2.4.1.4, 2.4.1.9, 3.2.1.10, 3.2.1.20, 3.2.1.26, 3.2.1.48 | k141_79_20 | -
VCOAD: Acyl-CoA dehydrogenase (pentanoyl-CoA) | FAD + Pentanoyl-CoA ⇌ FADH2 + Pent-2-enoyl-CoA | cytosol | - | k141_88_34 | -
XYLI1: Xylose isomerase | D-Xylose ⇌ D-Xylulose | cytosol | 5.3.1.5 | k141_34_42 | -
XYLK: Xylulokinase | ATP + D-Xylulose → ADP + H+ + D-Xylulose 5-phosphate | cytosol | 2.7.1.17 | k141_111_109 or k141_34_41 | -
GGGABADr: Gamma-glutamyl-gamma aminobutyric acid dehydrogenase | Gamma-glutamyl-gamma-butyraldehyde + H2O + NADP+ ⇌ Gamma-glutamyl-gamma aminobutyric acid + 2 H+ + NADPH | cytosol | 1.2.1.- | - | -
GGGABAH: Gamma-glutamyl-gamma-aminobutyric acid hydrolase | Gamma-glutamyl-gamma aminobutyric acid + H2O → 4-Aminobutanoate + L-Glutamate | cytosol | 3.5.1.94 | k141_79_79 or k141_81_13 | -
GGPTRCS: Gamma glutamyl putrescine synthase | ATP + L-Glutamate + Putrescine → ADP + Gamma-glutamyl-putrescine + H+ + Phosphate | cytosol | 6.3.1.11 | - | -
GGPTRCO: Gamma glutamyl putrescine oxidase | Gamma-glutamyl-putrescine + H2O + O2 → Gamma-glutamyl-gamma-butyraldehyde + Hydrogen peroxide + Ammonium | cytosol | - | - | -

Genes: k141_61_24, k141_126_15, k141_65_138, k141_79_20, k141_117_2, k141_77_24, k141_120_73, k141_91_79, k141_94_2, k141_122_67, k141_42_4, k141_61_2, k141_79_163, k141_57_50, k141_96_59, k141_40_50, k141_92_13, k141_29_120, k141_35_57, k141_112_155, k141_79_6, k141_79_28, k141_111_108, k141_30_28, k141_34_10, k141_34_39, k141_112_157, k141_65_14, k141_81_14, k141_117_6, k141_101_54, k141_45_37, k141_119_54, k141_30_52, k141_111_107, k141_120_64, k141_120_76, k141_111_103, k141_100_45, k141_122_49, k141_79_13, k141_79_79, k141_81_13, k141_56_12, k141_112_175, k141_120_72, k141_30_58, k141_55_13, k141_92_26, k141_122_52, k141_61_45, k141_79_36, k141_88_7, k141_91_2, k141_117_25, k141_87_5, k141_29_3, k141_34_46, k141_57_4, k141_68_39, k141_85_3, k141_29_109, k141_38_141, k141_29_107, k141_61_13, k141_125_6, k141_92_18, k141_92_19, k141_88_16, k141_88_15, k141_112_91, k141_79_152, k141_112_90, k141_38_116, k141_62_18, k141_38_115, k141_62_19, k141_45_84, k141_101_57, k141_27_13, k141_29_119, k141_29_83, k141_65_66, k141_35_10, k141_38_46, k141_96_31, k141_120_66, k141_79_26, k141_91_90, k141_93_44, k141_109_7, k141_109_8, k141_3_16, k141_77_3, k141_111_109, k141_34_41, k141_91_86, k141_117_24, k141_117_27, k141_112_176, k141_101_61, k141_30_41, k141_126_42, k141_34_9, k141_35_45, k141_41_18, k141_85_4, k141_88_34, k141_34_42